Exchange/demand reaction in Mycobacterium avium subsp paratuberculosis JQ6
Subsystem of AGORA2 Mycobacterium avium subsp paratuberculosis JQ6, a genome-scale metabolic model of Mycobacterium avium subsp paratuberculosis JQ6, version 2.01. It holds 142 reactions and 86 genes.
Reactions are grouped by the subsystem they have in other AGORA2 strains.

1. Demand for ATP, Cytosolic
   ATP + Water -> ADP + proton + hydrogenphosphate  (cytoplasm)

2. DNA replication
   -> DNA replication  (cytoplasm)
   Genes: IC39_RS11000 and unknown gene and (IC39_RS09320 or WP_003872849.1 or WP_003876241.1 or WP_023882175.1) and unknown genes and (WP_042908466.1 or IC39_RS05815) and unknown genes and IC39_RS11020 and unknown genes and IC39_RS20435 and IC39_RS19630 and IC39_RS11005 and (WP_042908697.1 or IC39_RS12655 or WP_003876775.1) and unknown gene and IC39_RS18415 and unknown gene and (WP_003874375.1 or IC39_RS11025) and unknown gene and IC39_RS20430 and unknown gene

3. Protein biosynthesis
   -> Protein biosynthesis  (cytoplasm)
   Genes: IC39_RS07005 and unknown genes and IC39_RS06915 and IC39_RS06975 and IC39_RS18215 and IC39_RS06630 and IC39_RS07175 and IC39_RS06965 and IC39_RS06570 and unknown gene and IC39_RS06635 and IC39_RS12645 and unknown gene and IC39_RS13940 and IC39_RS20145 and IC39_RS06985 and unknown gene and IC39_RS06955 and IC39_RS18185 and unknown gene and IC39_RS20175 and IC39_RS06960 and (IC39_RS06905 or IC39_RS09060) and unknown gene and IC39_RS06900 and (IC39_RS05610 or IC39_RS09045) and IC39_RS06980 and unknown genes and IC39_RS07000 and IC39_RS05640 and IC39_RS06885 and IC39_RS18210 and unknown gene and IC39_RS06990 and IC39_RS12755 and IC39_RS03515 and (IC39_RS07280 or IC39_RS09055) and IC39_RS06895 and IC39_RS06565 and IC39_RS07100 and unknown gene and IC39_RS20140 and IC39_RS06995 and unknown genes and IC39_RS06640 and IC39_RS06920 and IC39_RS06890 and IC39_RS11435 and unknown gene and IC39_RS14405 and IC39_RS06875 and unknown genes and IC39_RS13920 and IC39_RS12660 and IC39_RS07240 and IC39_RS14010 and IC39_RS18420 and unknown gene and (IC39_RS12650 or IC39_RS09065) and unknown gene and IC39_RS06880 and IC39_RS07170 and IC39_RS03235 and unknown gene and IC39_RS14310 and IC39_RS14115 and unknown gene and IC39_RS19575 and IC39_RS06910 and IC39_RS02770 and unknown gene and IC39_RS07105

4. RNA transcription
   -> RNA transcription  (cytoplasm)
   Genes: IC39_RS14300 and unknown gene and IC39_RS07145 and IC39_RS07150 and IC39_RS10900 and unknown genes and IC39_RS14645 and IC39_RS06625 and unknown gene and IC39_RS15135 and unknown gene and (IC39_RS14195 or WP_003875049.1)

Boundary reactions, cytoplasm, leaves the system: 4-Hydroxy-benzyl alcohol; 5-deoxyribose; 5-Methylthio-D-ribose; S-Adenosyl-4-methylthio-2-oxobutanoate; glycolaldehyde; Biotin; 5-Deoxyadenosine; Menaquinol 7; Menaquinol 8; teichuronic acid (GlcA + GalNac, 45 repeating unit); [ThiS protein].

Boundary reactions, extracellular, both ways: meso-2,6-Diaminoheptanedioate; 4-Aminobenzoate; 4-hydroxybenzoate; 7-Aminoclonazepam; chenodeoxycholate; L-cysteate(1-); Acetaldehyde; Adenine; Adenosine; Adenosylcobalamin; L-alanine; L-alanyl-L-aspartate; L-alanyl-L-glutamine; L-alanyl-L-glutamate; L-alanylglycine; L-alanyl-L-histidine; L-alanyl-L-leucine; L-alanyl-L-threonine; 7-Amino Nitrozepam; L-arabinose; L-asparagine; N(alpha)-Benzyloxycarbonyl-L-leucine; butanesulfonate; calcium(2+); Cob(I)alamin; Cob(II)alamin; Cadmium; L-cysteinylglycine; Chloramphenicol; Cholate; Chloride; Carbon dioxide; Co2+; Cu2+; L-cysteine; Clonazepam; deoxycholic acid; Gemcitabine; 2,2-Difluorodeoxyuridine; glycochenodeoxycholate; 2,3-dihydroxicinnamic acid; 3-(2,3-Dihydroxyphenyl)propanoate; dTTP; ethanesulfonate; Ethanol; Fe3+; Folate; Formate; Fumarate; glycolaldehyde; glycocholate; D-glucose; L-glutamine; L-glutamate; Glycine; Glycyl-L-asparagine; Glycyl-L-aspartate; glycine betaine; Glycerol; Glycerol 3-phosphate; Gly-Cys; Glycyl-L-glutamine; Glycyl-L-glutamate; Glycylleucine; Glycyl-L-methionine; Glycylphenylalanine; Glycylproline; Glycyl-L-tyrosine; proton; Water; Hydrogen sulfide; hexanesulfonate; Hypoxanthine; Isethionic acid; potassium; L-leucine; Maltose; Maltohexaose; maltotriose; methanol; L-methionine; L-methionyl-L-alanine; magnesium; Mn2+; 3-(n-Morpholino)Propanesulfonic Acid; Menaquinone 7; Menaquinone 8; methanesulfonate; Nitrous oxide; Sodium; Nitrosochloramphenicol; Ammonium; nickel; Nitric oxide; Nitrite; Nitrate; Nitrazepam, Benzalin, Neozepam; O2; oxalate(2-); L-phenylalanine; Protoheme; hydrogenphosphate; Pimelate; Diphosphate; L-proline; Pyruvate; Ubiquinone-8; Riboflavin; L-serine; sulfate; Spermidine; Succinate; sulfoacetate; Taurine; taurocholate; taurochenodeoxycholate; Taurodeoxycholic acid; Thiamin; Toluene; L-tryptophan; thiosulfate(2-); L-tyrosine; Zinc.

Boundary reactions, cytoplasm, both ways: Produced biomass; Peptidoglycan polymer (n-1 subunits); Sulfur; Thiocarboxy-[ThiS protein].